Pathway: Homologous recombination - Sphingomonas sp. So64.6b
KEGG pathway spso03440
Organism: Sphingomonas sp. So64.6b (Prokaryotes > Bacteria > Alphaproteobacteria > Sphingomonas)
Genes are placed on KEGG's reference pathway by orthology. The organism may not use every step.
Only part of this genome's gene assignments is listed here.
Class: Genetic Information Processing > Replication and repair

Homologous recombination (HR) is essential for the accurate repair of DNA double-strand breaks (DSBs), potentially lethal lesions. HR takes place in the late S-G2 phase of the cell cycle and involves the generation of a single-stranded region of DNA, followed by strand invasion, formation of a Holliday junction, DNA synthesis using the intact strand as a template, branch migration and resolution. It is investigated that RecA/Rad51 family proteins play a central role. The breast cancer susceptibility protein Brca2 and the RecQ helicase BLM (Bloom syndrome mutated) are tumor suppressors that maintain genome integrity, at least in part, through HR.

Genes:
pnp (G4G27_20950): polyribonucleotide nucleotidyltransferase [K00962; EC 2.7.7.8]
ruvC (G4G27_17760): crossover junction endodeoxyribonuclease RuvC [K01159; EC 3.1.21.10]
polA (G4G27_19365): DNA polymerase I [K02335; EC 2.7.7.7]
dnaE (G4G27_07505): DNA polymerase III subunit alpha [K02337; EC 2.7.7.7]
dnaQ (G4G27_19070): DNA polymerase III subunit epsilon [K02342; EC 2.7.7.7]
ssb (G4G27_18690): single-strand DNA-binding protein [K03111]
recA (G4G27_06690): recombination protein RecA [K03553]
recO (G4G27_13055): DNA repair protein RecO (recombination protein O) [K03584]
recN (G4G27_00445): DNA repair protein RecN (Recombination protein N) [K03631]
recQ (G4G27_19470): ATP-dependent DNA helicase RecQ [K03654; EC 5.6.2.4]
recG (G4G27_07620): ATP-dependent DNA helicase RecG [K03655; EC 5.6.2.4]
recJ (G4G27_10375): single-stranded-DNA-specific exonuclease [K07462; EC 3.1.-.-]
addA (G4G27_08395): ATP-dependent helicase/nuclease subunit A [K16898; EC 5.6.2.4, 3.1.-.-]
addB (G4G27_08400): ATP-dependent helicase/nuclease subunit B [K16899; EC 5.6.2.4, 3.1.-.-]
